A KEGG organism pathway
Organism: Mesorhizobium sp. 8 (Prokaryotes > Bacteria > Alphaproteobacteria > Mesorhizobium)
Derived from the reference map by orthology, which does not show that the pathway is active here.
Only part of this genome's gene assignments is listed here.

[Interactions and regulation (reference wiring, genes placed by orthology)]
* fliN inhibits FGU64_07725 [cheY] by dephosphorylation.
* FGU64_07725 [cheY] acts indirectly on the complex of fliN + FGU64_08870 [fliM] + fliG.
* The complex of fliN + FGU64_08870 [fliM] + fliG acts indirectly on the complex of motA + FGU64_08975 [motB]/FGU64_12120 [motB].
* D-Ribose activates FGU64_10370 [rbsB] group (FGU64_10370 [rbsB], FGU64_19740 [rbsB], FGU64_20980 [rbsB], FGU64_21250 [rbsB]).
* Dipeptide activates FGU64_20520 [dppA].

[Genes]
* fliG (FGU64_08860): flagellar motor switch protein FliG [K02410]
* FGU64_08870: flagellar motor switch protein FliM [K02416]
* fliN (FGU64_08865): flagellar motor switch protein FliN [K02417]
* motA (FGU64_08875): flagellar motor stator protein MotA [K02556]
* FGU64_08975: MotB family protein [K02557]
* FGU64_12120: peptidoglycan -binding protein [K02557]
* FGU64_07725: response regulator [K03413]
* FGU64_10370: ABC transporter substrate-binding protein [K10439]
* FGU64_19740: substrate-binding domain-containing protein [K10439]
* FGU64_20980: substrate-binding domain-containing protein [K10439]
* FGU64_21250: sugar ABC transporter substrate-binding protein [K10439]
* FGU64_20520: ABC transporter substrate-binding protein [K12368]

The pathway described above: Bacterial chemotaxis - Mesorhizobium sp. 8
KEGG pathway mesr02030
Class: Cellular Processes > Cell motility
